iIT341_20260219_9430 (ranaabarghout/kinGEMs): Intracellular demand
Organism: Helicobacter pylori 26695
2 reactions.
The model file names no subsystems; reactions are grouped by the subsystem or pathway that their identifiers have in BiGG, VMH, KEGG or MetaCyc, so a group may be only a fragment of its pathway.

Boundary reactions, cytosol, leaves the system: 4-hydroxy-5-methyl-3(2H)-furanone; S-Adenosyl-4-methylthio-2-oxobutanoate.